Eggerthella lenta A2 (maitevs/proyecto_redes): Threonine and Lysine Metabolism
Organism: Eggerthella lenta
5 reactions and 12 genes.
The model file names no subsystems; reactions are grouped by the subsystem or pathway that their identifiers have in BiGG, VMH, KEGG or MetaCyc, so a group may be only a fragment of its pathway.

1. Diaminopimelate Decarboxylase (DAPDC), EC 4.1.1.20
   Meso-2,6-Diaminoheptanedioate + H+ → CO2 + L-lysine  (cytosol)
   Genes: Eggerthella_lenta_A2_CDS_356 or Eggerthella_lenta_A2_CDS_2263_CDS or Eggerthella_lenta_A2_CDS_356_CDS or Eggerthella_lenta_A2_CDS_2263

2. Homoserine dehydrogenase (NADPH) (HSDy), EC 1.1.1.3
   L-homoserine + NADP+ ⇌ L-Aspartate 4-semialdehyde + H+ + NADPH  (cytosol)
   Genes: Eggerthella_lenta_A2_CDS_357_CDS or Eggerthella_lenta_A2_CDS_357 or Eggerthella_lenta_A2_CDS_357 or Eggerthella_lenta_A2_CDS_357_CDS

3. Aspartate-semialdehyde dehydrogenase (ASAD), EC 1.2.1.11
   L-Aspartate 4-semialdehyde + NADP+ + phosphate ⇌ 4-Phospho-L-aspartate + H+ + NADPH  (cytosol)
   Genes: Eggerthella_lenta_A2_CDS_2001 or Eggerthella_lenta_A2_CDS_2001_CDS or Eggerthella_lenta_A2_CDS_2001_CDS or Eggerthella_lenta_A2_CDS_2001

4. Homoserine kinase (HSK), EC 2.7.1.39
   ATP-energy + L-homoserine → ADP + H+ + O-phosphonato-L-homoserine(2-)  (cytosol)
   Genes: Eggerthella_lenta_A2_CDS_1374 or Eggerthella_lenta_A2_CDS_1374_CDS

5. Threonine Synthase (THRS), EC 4.2.3.1
   H2O + O-phosphonato-L-homoserine(2-) → phosphate + L-threonine  (cytosol)
   Genes: Eggerthella_lenta_A2_CDS_689 or Eggerthella_lenta_A2_CDS_689_CDS

Genes: Eggerthella_lenta_A2_CDS_2001, Eggerthella_lenta_A2_CDS_2001_CDS, Eggerthella_lenta_A2_CDS_356, Eggerthella_lenta_A2_CDS_2263_CDS, Eggerthella_lenta_A2_CDS_356_CDS, Eggerthella_lenta_A2_CDS_2263, Eggerthella_lenta_A2_CDS_357_CDS, Eggerthella_lenta_A2_CDS_357, Eggerthella_lenta_A2_CDS_1374, Eggerthella_lenta_A2_CDS_1374_CDS, Eggerthella_lenta_A2_CDS_689, Eggerthella_lenta_A2_CDS_689_CDS